dTMP de novo biosynthesis (mitochondrial) in Nostoc punctiforme
Subsystem of Nostoc-punctiforme (paromita98/RECONSTRUCTION-OF-GENOME-SCALE-METABOLIC-MODEL), a genome-scale metabolic model of Nostoc punctiforme. It holds 8 reactions and 1 gene.

1. 5,6,7,8-Tetrahydrofolate:NAD+ oxidoreductase (rxn00684_c0), EC 1.5.1.3, 1.5.1.4
   NAD + Tetrahydrofolate <-> H+ + NADH + Dihydrofolate  (cytosol)

2. 5,6,7,8-Tetrahydrofolate:NADP+ oxidoreductase (rxn00686_c0), EC 1.5.1.3, 1.5.1.4
   NADP + Tetrahydrofolate <-> H+ + NADPH + Dihydrofolate  (cytosol)

3. Dihydrofolate:NAD+ oxidoreductase (rxn01601_c0), EC 1.5.1.3, 1.5.1.4
   NAD + Dihydrofolate <-> H+ + NADH + Folate  (cytosol)

4. Dihydrofolate:NADP+ oxidoreductase (rxn01602_c0), EC 1.5.1.3, 1.5.1.4
   H+ + NADPH + Folate -> NADP + Dihydrofolate  (cytosol)

5. 5,6,7,8-tetrahydrofolate:NADP+ oxidoreductase (rxn12649_c0), EC 1.5.1.3, 1.5.1.4
   2 H+ + 2 NADPH + Folate -> 2 NADP + Tetrahydrofolate  (cytosol)

6. 5,10-Methylenetetrahydrofolate:glycine hydroxymethyltransferase (rxn00692_c0), EC 2.1.2.1
   H2O + Glycine + 5-10-Methylenetetrahydrofolate <-> L-Serine + Tetrahydrofolate  (cytosol)
   Genes: NC_010628_1_6385449_6386729

7. 5,10-methylenetetrahydromethanopterin:glycine hydroxymethyltransferase (rxn15964_c0), EC 2.1.2.1
   L-Serine + H4MPT -> H2O + Glycine + 5,10-Methylenetetrahydromethanopterin  (cytosol)
   Genes: NC_010628_1_6385449_6386729

8. 5,6,7,8-Tetrahydrofolate:NAD+ oxidoreductase (rxn14120_c0), EC 1.5.1.3, 1.5.1.4
   2 H+ + 2 NADH + Folate -> 2 NAD + Tetrahydrofolate  (cytosol)